bifermentans_gapfilled_from_cdiff_metabolomics_qc (Massachusetts-Host-Microbiome-Center/nmr-cdiff): genome-scale metabolic model of an organism or community that the file does not name
File bifermentans_gapfilled_from_cdiff_metabolomics_qc.xml in the GitHub repository Massachusetts-Host-Microbiome-Center/nmr-cdiff.

The model has 1734 reactions, 1222 metabolites and 0 genes. Metabolites by compartment: cytosol 1071, extracellular space 150, unstated 1.
The model file names no subsystems; reactions are grouped by the subsystem or pathway that their identifiers have in BiGG, VMH, KEGG or MetaCyc, so a group may be only a fragment of its pathway.

Subsystems (reactions, genes):
- Reactions with no subsystem: 816, 0
- Transport: 188, 0
- Exchange and demand reactions: 136, 0
- Purine metabolism: 64, 0
- Pyrimidine metabolism: 60, 0
- Fatty acid biosynthesis: 33, 0
- Porphyrin and chlorophyll metabolism: 31, 0
- Arginine and proline metabolism: 21, 0
- Amino sugar and nucleotide sugar metabolism: 17, 0
- Folate biosynthesis: 16, 0
- Cysteine and methionine metabolism: 16, 0
- Glycine, serine and threonine metabolism: 15, 0
- Lysine biosynthesis: 14, 0
- Alanine, aspartate and glutamate metabolism: 13, 0
- Galactose metabolism: 12, 0
- Nicotinate and nicotinamide metabolism: 12, 0
- One carbon pool by folate: 11, 0
- Glycolysis / Gluconeogenesis: 11, 0
- Pantothenate and CoA biosynthesis: 10, 0
- Tryptophan metabolism: 10, 0
- Terpenoid backbone biosynthesis: 10, 0
- Pentose phosphate pathway: 10, 0
- Riboflavin metabolism: 9, 0
- Thiamine metabolism: 9, 0
- Phenylalanine, tyrosine and tryptophan biosynthesis: 9, 0
- Histidine metabolism: 7, 0
- Biotin metabolism: 7, 0
- biotin biosynthesis I: 7, 0
- Peptidoglycan biosynthesis: 6, 0
- Propanoate metabolism: 6, 0
- Pyruvate metabolism: 6, 0
- Methane metabolism: 5, 0
- Glycerophospholipid metabolism: 5, 0
- Nitrogen metabolism: 5, 0
- Glycerolipid metabolism: 5, 0
- Vitamin B6 metabolism: 5, 0
- Tyrosine metabolism: 5, 0
- beta-Alanine metabolism: 5, 0
- Fructose and mannose metabolism: 4, 0
- Ubiquinone and other terpenoid-quinone biosynthesis: 4, 0
- molybdenum cofactor biosynthesis: 4, 0
- Alternate Carbon Metabolism: 4, 0
- Starch and sucrose metabolism: 3, 0
- Pentose and glucuronate interconversions: 3, 0
- Citrate cycle (TCA cycle): 3, 0
- Phenylalanine metabolism: 3, 0
- Sulfur metabolism: 3, 0
- Butanoate metabolism: 3, 0
- D-Glutamine and D-glutamate metabolism: 3, 0
- Valine, leucine and isoleucine degradation: 3, 0
- staphyloxanthin biosynthesis: 3, 0
- Lysine degradation: 3, 0
- Carbon fixation in photosynthetic organisms: 2, 0
- Lipoic acid metabolism: 2, 0
- superpathway of chorismate metabolism: 2, 0
- adenosylcobalamin biosynthesis II (aerobic): 2, 0
- D-Alanine metabolism: 2, 0
- thiazole biosynthesis II (aerobic bacteria): 2, 0
- reductive acetyl coenzyme A pathway I (homoacetogenic bacteria): 2, 0
- bis(guanylyl molybdenum cofactor) biosynthesis: 2, 0
- thiazole biosynthesis I (facultative anaerobic bacteria): 2, 0
- (aminomethyl)phosphonate degradation: 1, 0
- Taurine and hypotaurine metabolism: 1, 0
- poly(ribitol phosphate) wall teichoic acid biosynthesis I (B. subtilis): 1, 0
- L-lysine biosynthesis I: 1, 0
- glycerol degradation I: 1, 0
- Glyoxylate and dicarboxylate metabolism: 1, 0
- rubber biosynthesis: 1, 0
- glycerol degradation V: 1, 0
- Glutathione metabolism: 1, 0
- superpathway of methylglyoxal degradation: 1, 0
- aerobic respiration I (cytochrome c): 1, 0
- ophiobolin F biosynthesis: 1, 0
- Selenocompound metabolism: 1, 0
- Benzoate degradation: 1, 0
- Streptomycin biosynthesis: 1, 0
- Lipopolysaccharide biosynthesis: 1, 0
- 9-decynoate biosynthesis: 1, 0
- sedoheptulose bisphosphate bypass: 1, 0
- base-degraded thiamine salvage: 1, 0
- cytidylyl molybdenum cofactor biosynthesis: 1, 0
- pyruvate fermentation to acetate and lactate I: 1, 0
- ATP biosynthesis: 1, 0
- thiamine diphosphate biosynthesis I (E. coli): 1, 0
- prenylated FMNH2 biosynthesis: 1, 0
- biotin biosynthesis II: 1, 0
- guanylyl molybdenum cofactor biosynthesis: 1, 0
- Carotenoid biosynthesis: 1, 0
- methylerythritol phosphate pathway I: 1, 0
- UDP-N-acetyl-beta-L-fucosamine biosynthesis: 1, 0
- Entner-Doudoroff pathway III (semi-phosphorylative): 1, 0
- thioredoxin pathway: 1, 0
- glycogen degradation I: 1, 0
- thiazole component of thiamine diphosphate biosynthesis I: 1, 0
- Valine, leucine and isoleucine biosynthesis: 1, 0
- aminopropanol phosphate biosynthesis II: 1, 0
- L-lysine degradation VII: 1, 0
- tRNA charging: 1, 0
- Selenoamino acid metabolism: 1, 0
- Inorganic Ion Transport and Metabolism: 1, 0
- SOB reactions: 1, 0
- dipicolinate biosynthesis: 1, 0
- L-asparagine degradation III (mammalian): 1, 0
- rosmarinic acid biosynthesis I: 1, 0

Biomass reaction Biomass Reaction: 0.24 M-CW-c + 0.14 M-SPs-c + 40 H2O + 40 ATP + 0.03 DNA + 0.4 Protein + 0.12 RNA + 0.07 Lipid => 40 ADP + 40 Phosphate + Biomass